Cardiolipin Biosynthesis CL(i-13:0/22:0/25:0/a-25:0) (SMP0339786)

Organism: Mus musculus
Category: Metabolite Pathway / Metabolic

Description:
Cardiolipin (CL) is an important component of the inner mitochondrial membrane where it constitutes about 20% of the total lipid composition. It is essential for the optimal function of numerous enzymes that are involved in mitochondrial energy metabolism (Wikipedia). Cardiolipin biosynthesis occurs mainly in the mitochondria, but there also exists an alternative synthesis route for CDP-diacylglycerol that takes place in the endoplasmic reticulum. This second route may supplement this pathway. All membrane-localized enzymes are coloured dark green in the image. First, dihydroxyacetone phosphate (or glycerone phosphate) from glycolysis is used by the cytosolic enzyme glycerol-3-phosphate dehydrogenase [NAD(+)] to synthesize sn-glycerol 3-phosphate. Second, the mitochondrial outer membrane enzyme glycerol-3-phosphate acyltransferase esterifies an acyl-group to the sn-1 position of sn-glycerol 3-phosphate to form 1-acyl-sn-glycerol 3-phosphate (lysophosphatidic acid or LPA). Third, the enzyme 1-acyl-sn-glycerol-3-phosphate acyltransferase converts LPA into phosphatidic acid (PA or 1,2-diacyl-sn-glycerol 3-phosphate) by esterifying an acyl-group to the sn-2 position of the glycerol backbone. PA is then transferred to the inner mitochondrial membrane to continue cardiolipin synthesis. Fourth, magnesium-dependent phosphatidate cytidylyltransferase catalyzes the conversion of PA into CDP-diacylglycerol. Fifth, CDP-diacylglycerol--glycerol-3-phosphate 3-phosphatidyltransferase synthesizes phosphatidylglycerophosphate (PGP). Sixth, phosphatidylglycerophosphatase and protein-tyrosine phosphatase dephosphorylates PGP to form phosphatidylglycerol (PG). Last, cardiolipin synthase catalyzes the synthesis of cardiolipin by transferring a phosphatidyl group from a second CDP-diacylglycerol to PG. It requires a divalent metal cation cofactor.

References:
PMID 3027100, PMID 3755721, PMID 3015943, PMID 1721057, PMID 16682971, PMID 16141072